One subsystem of blankName (saracardoso/Metabolic_Models), a genome-scale metabolic model of Homo sapiens: 76 reactions and 13 genes.

1. MAR07373, EC 3.2.1.51
   H2O + keratan sulfate I => 6-deoxy-L-galactose + keratan sulfate I, degradation product 1  (extracellular)
   Genes: FUCA2 or FUCA1 Closed in the default model.

2. MAR07375, EC 3.2.1.51
   H2O + keratan sulfate I => 6-deoxy-L-galactose + keratan sulfate I, degradation product 1  (lysosome)
   Genes: FUCA2 or FUCA1

3. MAR07376, EC 3.5.1.26
   H2O + keratan sulfate I, degradation product 1 => [protein]-L-asparagine + keratan sulfate I, degradation product 2  (lysosome)
   Genes: AGA

4. MAR07377, EC 3.2.1.96
   H2O + keratan sulfate I, degradation product 2 => keratan sulfate I, degradation product 3 + N-acetylglucosamine  (lysosome)
   Genes: ENGASE

5. MAR07378, EC 3.1.6.4, 3.2.1.18, 3.2.1.23, 3.4.16.5
   H2O + keratan sulfate I, degradation product 3 => keratan sulfate I, degradation product 4 + N-acetylneuraminate  (lysosome)
   Genes: CTSA and GALNS and GLB1 and NEU1

6. MAR07379, EC 3.1.6.4, 3.2.1.18, 3.2.1.23, 3.4.16.5
   H2O + keratan sulfate I, degradation product 4 => H+ + keratan sulfate I, degradation product 5 + sulfate  (lysosome)
   Genes: CTSA and GALNS and GLB1 and NEU1

7. MAR07380, EC 3.1.6.4, 3.2.1.18, 3.2.1.23, 3.4.16.5
   2 H2O + keratan sulfate I, degradation product 5 => 2 galactose + keratan sulfate I, degradation product 6  (lysosome)
   Genes: CTSA and GALNS and GLB1 and NEU1

8. MAR07381, EC 3.1.6.14
   H2O + keratan sulfate I, degradation product 6 => H+ + keratan sulfate I, degradation product 7 + sulfate  (lysosome)
   Genes: GNS

9. MAR07383, EC 3.2.1.52
   2 H2O + keratan sulfate I, degradation product 7 => keratan sulfate I, degradation product 8 + 2 N-acetylglucosamine  (lysosome)
   Genes: HEXB or HEXD or HEXA

10. MAR07384, EC 3.1.6.4, 3.2.1.18, 3.2.1.23, 3.4.16.5
   H2O + keratan sulfate I, degradation product 8 => galactose + keratan sulfate I, degradation product 9  (lysosome)
   Genes: CTSA and GALNS and GLB1 and NEU1

11. MAR07385, EC 3.1.6.14
   H2O + keratan sulfate I, degradation product 9 => H+ + keratan sulfate I, degradation product 10 + sulfate  (lysosome)
   Genes: GNS

12. MAR07386, EC 3.2.1.52
   H2O + keratan sulfate I, degradation product 10 => keratan sulfate I, degradation product 11 + N-acetylglucosamine  (lysosome)
   Genes: HEXB or HEXD or HEXA

13. MAR07388, EC 3.1.6.4, 3.2.1.18, 3.2.1.23, 3.4.16.5
   H2O + keratan sulfate I, degradation product 11 => galactose + keratan sulfate I, degradation product 12  (lysosome)
   Genes: CTSA and GALNS and GLB1 and NEU1

14. MAR07389, EC 3.1.6.14
   H2O + keratan sulfate I, degradation product 12 => H+ + keratan sulfate I, degradation product 13 + sulfate  (lysosome)
   Genes: GNS

15. MAR07390, EC 3.2.1.52
   H2O + keratan sulfate I, degradation product 13 => keratan sulfate I, degradation product 14 + N-acetylglucosamine  (lysosome)
   Genes: HEXB or HEXD or HEXA

16. MAR07392, EC 3.1.6.4, 3.2.1.18, 3.2.1.23, 3.4.16.5
   H2O + keratan sulfate I, degradation product 14 => galactose + keratan sulfate I, degradation product 15  (lysosome)
   Genes: CTSA and GALNS and GLB1 and NEU1

17. MAR07393, EC 3.1.6.14
   H2O + keratan sulfate I, degradation product 15 => H+ + keratan sulfate I, degradation product 16 + sulfate  (lysosome)
   Genes: GNS

18. MAR07394, EC 3.2.1.52
   H2O + keratan sulfate I, degradation product 16 => keratan sulfate I, degradation product 17 + N-acetylglucosamine  (lysosome)
   Genes: HEXB or HEXD or HEXA

19. MAR07396, EC 3.1.6.4, 3.2.1.18, 3.2.1.23, 3.4.16.5
   H2O + keratan sulfate I, degradation product 17 => galactose + keratan sulfate I, degradation product 18  (lysosome)
   Genes: CTSA and GALNS and GLB1 and NEU1

20. MAR07397, EC 3.1.6.14
   H2O + keratan sulfate I, degradation product 18 => H+ + keratan sulfate I, degradation product 19 + sulfate  (lysosome)
   Genes: GNS

21. MAR07399, EC 3.2.1.52
   H2O + keratan sulfate I, degradation product 19 => keratan sulfate I, degradation product 20 + N-acetylglucosamine  (lysosome)
   Genes: HEXB or HEXD or HEXA

22. MAR07400, EC 3.1.6.4, 3.2.1.18, 3.2.1.23, 3.4.16.5
   H2O + keratan sulfate I, degradation product 20 => galactose + keratan sulfate I, degradation product 21  (lysosome)
   Genes: CTSA and GALNS and GLB1 and NEU1

23. MAR07401, EC 3.1.6.14
   H2O + keratan sulfate I, degradation product 21 => H+ + keratan sulfate I, degradation product 22 + sulfate  (lysosome)
   Genes: GNS

24. MAR07402, EC 3.2.1.52
   H2O + keratan sulfate I, degradation product 22 => keratan sulfate I, degradation product 23 + N-acetylglucosamine  (lysosome)
   Genes: HEXB or HEXD or HEXA

25. MAR07404, EC 3.1.6.4, 3.2.1.18, 3.2.1.23, 3.4.16.5
   H2O + keratan sulfate I, degradation product 23 => galactose + keratan sulfate I, degradation product 24  (lysosome)
   Genes: CTSA and GALNS and GLB1 and NEU1

26. MAR07405, EC 3.1.6.14
   H2O + keratan sulfate I, degradation product 24 => H+ + keratan sulfate I, degradation product 25 + sulfate  (lysosome)
   Genes: GNS

27. MAR07406, EC 3.2.1.52
   H2O + keratan sulfate I, degradation product 25 => keratan sulfate I, degradation product 26 + N-acetylglucosamine  (lysosome)
   Genes: HEXB or HEXD or HEXA

28. MAR07408, EC 3.1.6.4, 3.2.1.18, 3.2.1.23, 3.4.16.5
   H2O + keratan sulfate I, degradation product 26 => galactose + keratan sulfate I, degradation product 27  (lysosome)
   Genes: CTSA and GALNS and GLB1 and NEU1

29. MAR07409, EC 3.1.6.14
   H2O + keratan sulfate I, degradation product 27 => H+ + keratan sulfate I, degradation product 28 + sulfate  (lysosome)
   Genes: GNS

30. MAR07410, EC 3.2.1.52
   H2O + keratan sulfate I, degradation product 28 => keratan sulfate I, degradation product 29 + N-acetylglucosamine  (lysosome)
   Genes: HEXB or HEXD or HEXA

31. MAR07412, EC 3.1.6.4, 3.2.1.18, 3.2.1.23, 3.4.16.5
   H2O + keratan sulfate I, degradation product 29 => galactose + keratan sulfate I, degradation product 30  (lysosome)
   Genes: CTSA and GALNS and GLB1 and NEU1

32. MAR07413, EC 3.1.6.14
   H2O + keratan sulfate I, degradation product 30 => H+ + keratan sulfate I, degradation product 31 + sulfate  (lysosome)
   Genes: GNS

33. MAR07414, EC 3.2.1.52
   H2O + keratan sulfate I, degradation product 31 => keratan sulfate I, degradation product 32 + N-acetylglucosamine  (lysosome)
   Genes: HEXB or HEXD or HEXA

34. MAR07416, EC 3.1.6.4, 3.2.1.18, 3.2.1.23, 3.4.16.5
   H2O + keratan sulfate I, degradation product 32 => galactose + keratan sulfate I, degradation product 33  (lysosome)
   Genes: CTSA and GALNS and GLB1 and NEU1

35. MAR07417, EC 3.1.6.14
   H2O + keratan sulfate I, degradation product 33 => H+ + keratan sulfate I, degradation product 34 + sulfate  (lysosome)
   Genes: GNS

36. MAR07419, EC 3.2.1.52
   H2O + keratan sulfate I, degradation product 34 => keratan sulfate I, degradation product 35 + N-acetylglucosamine  (lysosome)
   Genes: HEXB or HEXD or HEXA

37. MAR07420, EC 3.1.6.4, 3.2.1.18, 3.2.1.23, 3.4.16.5
   H2O + keratan sulfate I, degradation product 35 => galactose + keratan sulfate I, degradation product 36  (lysosome)
   Genes: CTSA and GALNS and GLB1 and NEU1

38. MAR07421, EC 3.1.6.14
   H2O + keratan sulfate I, degradation product 36 => H+ + keratan sulfate I, degradation product 37 + sulfate  (lysosome)
   Genes: GNS

39. MAR07422, EC 3.2.1.52
   H2O + keratan sulfate I, degradation product 37 => keratan sulfate I, degradation product 38 + N-acetylglucosamine  (lysosome)
   Genes: HEXB or HEXD or HEXA

40. MAR07424, EC 3.1.6.4, 3.2.1.18, 3.2.1.23, 3.4.16.5
   H2O + keratan sulfate I, degradation product 38 => galactose + keratan sulfate I, degradation product 39  (lysosome)
   Genes: CTSA and GALNS and GLB1 and NEU1

41. MAR07425, EC 3.2.1.52
   H2O + keratan sulfate I, degradation product 39 => keratan sulfate I, degradation product 40 + N-acetylglucosamine  (lysosome)
   Genes: HEXB or HEXD or HEXA

42. MAR07426, EC 3.1.6.4, 3.2.1.18, 3.2.1.23, 3.4.16.5
   H2O + keratan sulfate I, degradation product 40 => galactose + keratan sulfate I, degradation product 41  (lysosome)
   Genes: CTSA and GALNS and GLB1 and NEU1

43. MAR07427, EC 3.2.1.52
   H2O + keratan sulfate I, degradation product 41 => (alpha-D-mannosyl)2-beta-D-mannosyl-N-acetylglucosamine + N-acetylglucosamine  (lysosome)
   Genes: HEXB or HEXD or HEXA

44. MAR07423, EC 3.2.1.52
   2 H2O + keratan sulfate I, degradation product 36 => H+ + keratan sulfate I, degradation product 38 + N-acetylglucosamine + sulfate  (lysosome)
   Genes: HEXB or HEXD or HEXA

45. MAR07418, EC 3.2.1.52
   2 H2O + keratan sulfate I, degradation product 33 => H+ + keratan sulfate I, degradation product 35 + N-acetylglucosamine + sulfate  (lysosome)
   Genes: HEXB or HEXD or HEXA

46. MAR07415, EC 3.2.1.52
   2 H2O + keratan sulfate I, degradation product 30 => H+ + keratan sulfate I, degradation product 32 + N-acetylglucosamine + sulfate  (lysosome)
   Genes: HEXB or HEXD or HEXA

47. MAR07411, EC 3.2.1.52
   2 H2O + keratan sulfate I, degradation product 27 => H+ + keratan sulfate I, degradation product 29 + N-acetylglucosamine + sulfate  (lysosome)
   Genes: HEXB or HEXD or HEXA

48. MAR07407, EC 3.2.1.52
   2 H2O + keratan sulfate I, degradation product 24 => H+ + keratan sulfate I, degradation product 26 + N-acetylglucosamine + sulfate  (lysosome)
   Genes: HEXB or HEXD or HEXA

49. MAR07403, EC 3.2.1.52
   2 H2O + keratan sulfate I, degradation product 21 => H+ + keratan sulfate I, degradation product 23 + N-acetylglucosamine + sulfate  (lysosome)
   Genes: HEXB or HEXD or HEXA

50. MAR07398, EC 3.2.1.52
   2 H2O + keratan sulfate I, degradation product 18 => H+ + keratan sulfate I, degradation product 20 + N-acetylglucosamine + sulfate  (lysosome)
   Genes: HEXB or HEXD or HEXA

51. MAR07395, EC 3.2.1.52
   2 H2O + keratan sulfate I, degradation product 15 => H+ + keratan sulfate I, degradation product 17 + N-acetylglucosamine + sulfate  (lysosome)
   Genes: HEXB or HEXD or HEXA

52. MAR07391, EC 3.2.1.52
   2 H2O + keratan sulfate I, degradation product 12 => H+ + keratan sulfate I, degradation product 14 + N-acetylglucosamine + sulfate  (lysosome)
   Genes: HEXB or HEXD or HEXA

53. MAR07387, EC 3.2.1.52
   2 H2O + keratan sulfate I, degradation product 9 => H+ + keratan sulfate I, degradation product 11 + N-acetylglucosamine + sulfate  (lysosome)
   Genes: HEXB or HEXD or HEXA

54. MAR07382, EC 3.2.1.52
   3 H2O + keratan sulfate I, degradation product 6 => H+ + keratan sulfate I, degradation product 8 + 2 N-acetylglucosamine + sulfate  (lysosome)
   Genes: HEXB or HEXD or HEXA

55. MAR07455, EC 3.1.6.4, 3.2.1.18, 3.2.1.23, 3.4.16.5
   H2O + keratan sulfate II (core 2-linked) => keratan sulfate II (core 2-linked), degradation product 1 + N-acetylneuraminate  (lysosome)
   Genes: CTSA and GALNS and GLB1 and NEU1

56. MAR07456, EC 3.1.6.4, 3.2.1.18, 3.2.1.23, 3.4.16.5
   H2O + keratan sulfate II (core 2-linked), degradation product 1 => H+ + keratan sulfate II (core 2-linked), degradation product 2 + sulfate  (lysosome)
   Genes: CTSA and GALNS and GLB1 and NEU1

57. MAR07457, EC 3.1.6.4, 3.2.1.18, 3.2.1.23, 3.4.16.5
   2 H2O + keratan sulfate II (core 2-linked), degradation product 2 => 2 galactose + keratan sulfate II (core 2-linked), degradation product 3  (lysosome)
   Genes: CTSA and GALNS and GLB1 and NEU1

58. MAR07458, EC 3.1.6.14
   H2O + keratan sulfate II (core 2-linked), degradation product 3 => H+ + keratan sulfate II (core 2-linked), degradation product 4 + sulfate  (lysosome)
   Genes: GNS

59. MAR07460, EC 3.2.1.52
   H2O + keratan sulfate II (core 2-linked), degradation product 4 => keratan sulfate II (core 2-linked), degradation product 5 + N-acetylglucosamine  (lysosome)
   Genes: HEXB or HEXD or HEXA

60. MAR07461, EC 3.1.6.4, 3.2.1.18, 3.2.1.23, 3.4.16.5
   H2O + keratan sulfate II (core 2-linked), degradation product 5 => galactose + keratan sulfate II (core 2-linked), degradation product 6  (lysosome)
   Genes: CTSA and GALNS and GLB1 and NEU1

61. MAR07462, EC 3.2.1.52
   2 H2O + keratan sulfate II (core 2-linked), degradation product 6 => H+ + keratan sulfate II (core 2-linked), degradation product 8 + N-acetylglucosamine + sulfate  (lysosome)
   Genes: HEXB or HEXD or HEXA

62. MAR07465, EC 3.1.6.4, 3.2.1.18, 3.2.1.23, 3.4.16.5
   H2O + keratan sulfate II (core 2-linked), degradation product 8 => galactose + keratan sulfate II (core 2-linked), degradation product 9  (lysosome)
   Genes: CTSA and GALNS and GLB1 and NEU1

63. MAR07466, EC 3.2.1.52
   H2O + keratan sulfate II (core 2-linked), degradation product 9 => F1alpha + N-acetylglucosamine  (lysosome)
   Genes: HEXB or HEXD or HEXA

64. MAR07467, EC 3.1.6.4, 3.2.1.18, 3.2.1.23, 3.4.16.5
   F1alpha + H2O => core 6 + galactose  (lysosome)
   Genes: CTSA and GALNS and GLB1 and NEU1

65. MAR07468
   core 6 + H2O => N-acetylglucosamine + Tn-antigen  (lysosome)

66. MAR07469, EC 3.2.1.49
   H+ + Tn-antigen + UDP => [protein]-L-serine + UDP-N-acetyl-D-galactosamine  (lysosome)
   Genes: NAGA

67. N-Acetylgalactosaminidase, Alpha-, EC 3.2.1.49
   H+ + Tn-antigen + UDP => UDP-N-acetyl-D-galactosamine + Protein-Linked Serine Or Threonine Residue (O-Glycosylation Site)  (lysosome)
   Genes: NAGA
   Evidence: PMID 2174888, 2551294

68. MAR07463, EC 3.1.6.14
   H2O + keratan sulfate II (core 2-linked), degradation product 6 => H+ + keratan sulfate II (core 2-linked), degradation product 7 + sulfate  (lysosome)
   Genes: GNS

69. MAR07464, EC 3.2.1.52
   H2O + keratan sulfate II (core 2-linked), degradation product 7 => keratan sulfate II (core 2-linked), degradation product 8 + N-acetylglucosamine  (lysosome)
   Genes: HEXB or HEXD or HEXA

70. MAR07459, EC 3.2.1.52
   2 H2O + keratan sulfate II (core 2-linked), degradation product 3 => H+ + keratan sulfate II (core 2-linked), degradation product 5 + N-acetylglucosamine + sulfate  (lysosome)
   Genes: HEXB or HEXD or HEXA

71. MAR07484, EC 3.1.6.4, 3.2.1.18, 3.2.1.23, 3.4.16.5
   H2O + keratan sulfate II (core 4-linked) => keratan sulfate II (core 4-linked), degradation product 1 + N-acetylneuraminate  (lysosome)
   Genes: CTSA and GALNS and GLB1 and NEU1

72. MAR07485, EC 3.1.6.4, 3.2.1.18, 3.2.1.23, 3.4.16.5
   H2O + keratan sulfate II (core 4-linked), degradation product 1 => H+ + keratan sulfate II (core 4-linked), degradation product 2 + sulfate  (lysosome)
   Genes: CTSA and GALNS and GLB1 and NEU1

73. MAR07486, EC 3.1.6.4, 3.2.1.18, 3.2.1.23, 3.4.16.5
   2 H2O + keratan sulfate II (core 4-linked), degradation product 2 => 2 galactose + keratan sulfate II (core 4-linked), degradation product 3  (lysosome)
   Genes: CTSA and GALNS and GLB1 and NEU1

74. MAR07487, EC 3.1.6.14
   H2O + keratan sulfate II (core 4-linked), degradation product 3 => H+ + keratan sulfate II (core 4-linked), degradation product 4 + sulfate  (lysosome)
   Genes: GNS

75. MAR07489, EC 3.2.1.52
   2 H2O + keratan sulfate II (core 4-linked), degradation product 4 => keratan sulfate II (core 2-linked), degradation product 5 + 2 N-acetylglucosamine  (lysosome)
   Genes: HEXB or HEXD or HEXA

76. MAR07488, EC 3.2.1.52
   3 H2O + keratan sulfate II (core 4-linked), degradation product 3 => H+ + keratan sulfate II (core 2-linked), degradation product 5 + 2 N-acetylglucosamine + sulfate  (lysosome)
   Genes: HEXB or HEXD or HEXA

Subsystem: Keratan sulfate degradation